Gut microbiome atlas model msp_0312: Reactions with no subsystem (part 3 of 3)
Organism: Firmicutes bacterium CAG:110 (metagenomic species pangenome msp_0312)
478 reactions.

322. rxn06752, EC 3.2.1.18
   H2O + GM2 -> Neu5Ac + GA2  (cytosol)

323. Formate acetyltransferase-glycine (rxn06768), EC 1.97.1.4
   S-Adenosyl-L-methionine + Dihydroflavodoxin + [Formate C-acetyltransferase]-glycine <-> L-Methionine + 5'-Deoxyadenosine + Flavodoxin semiquinone + [Formate C-acetyltransferase]-glycin-2-yl radical  (cytosol)

324. Cyanoglycoside glucohydrolase (rxn06823), EC 3.2.1.21
   H2O + Cyanoglycoside -> D-Glucose + Cyanohydrin  (cytosol)

325. rxn06889, EC 1.1.1.1
   cis-3-Chloro-2-propene-1-ol -> 2 H+ + cis-3-Chloroallyl aldehyde  (cytosol)

326. Formyl-L-methionyl peptide amidohydrolase (rxn06947), EC 3.5.1.88
   H2O + Formyl-L-methionyl peptide <-> Formate + H+ + Methionyl peptide  (cytosol)

327. rubredoxin:superoxide oxidoreductase (rxn06958), EC 1.15.1.2
   2 H+ + O2- + Reduced rubredoxin <-> H2O2 + Oxidized rubredoxin  (cytosol)

328. N-carbamoyl-L-amino acid amidohydrolase (rxn06968), EC 3.5.1.87
   H2O + H+ + N-Carbamoyl-L-amino acid <-> CO2 + NH3 + L-Amino acid  (cytosol)

329. rxn07056, EC 3.5.1.1, 3.5.1.2, 3.5.1.3, 3.5.1.4, 3.5.1.5, 3.5.1.6, 3.5.1.12, 3.5.1.19, 3.5.1.20, 3.5.1.29, 3.5.1.30, 3.5.1.35, 3.5.1.38, 3.5.1.42, 3.5.1.43, 3.5.1.44
   H2O + Amide -> NH3 + Carboxylic acid  (cytosol)

330. rxn07059, EC 3.5.3.5, 3.5.3.6, 3.5.3.9, 3.5.3.12, 3.5.3.13
   NH3 + Amide -> H2O + H+ + Amidines  (cytosol)

331. n-alkanal:NAD+ 2-oxidoreductase (rxn07246), EC 1.3.1.74
   NAD + n-Alkanal <-> NADH + H+ + Alk-2-enal  (cytosol)

332. n-alkanal:NADP+ 2-oxidoreductase (rxn07247), EC 1.3.1.74
   NADP + n-Alkanal <-> NADPH + H+ + Alk-2-enal  (cytosol)

333. NADH:quinone oxidoreductase (rxn07251), EC 1.6.5.2
   NADH + H+ + Chinone -> NAD + Quinol  (cytosol)

334. 3-oxoacyl-[acyl-carrier-protein] reductase (n-C12:1) (rxn07987), EC 1.1.1.100
   NADPH + H+ + 3-oxo-cis-dodec-5-enoyl-[acyl-carrier protein] -> NADP + (R)-3-hydroxy-cis-dodec-5-enoyl-[acyl-carrier protein]  (cytosol)

335. 3-oxoacyl-[acyl-carrier-protein] reductase (n-C14:1) (rxn07989), EC 1.1.1.100
   NADPH + H+ + 3-oxo-cis-myristol-7-eoyl-[acyl-carrier protein] -> NADP + (R)-3-hydroxy-cis-myristol-7-eoyl-[acyl-carrier protein]  (cytosol)

336. 3-oxoacyl-[acyl-carrier-protein] reductase (n-C16:1) (rxn07991), EC 1.1.1.100
   NADPH + H+ + 3-oxo-cis-palm-9-eoyl-[acyl-carrier protein] -> NADP + (R)-3-hydroxy-cis-palm-9-eoyl-[acyl-carrier protein]  (cytosol)

337. 3-oxoacyl-[acyl-carrier-protein] reductase (n-C18:0) (rxn07992), EC 1.1.1.100
   NADPH + H+ + 3-Oxooctadecanoyl-[acyl-carrier protein] -> NADP + R-3-Hydroxyoctadecanoyl-acyl-carrierprotein-  (cytosol)

338. 3-oxoacyl-[acyl-carrier-protein] reductase (n-C18:1) (rxn07993), EC 1.1.1.100
   NADPH + H+ + 3-oxo-cis-vacc-11-enoyl-[acyl-carrier protein] -> NADP + (R)-3-hydroxy-cis-vacc-11-enoyl-[acyl-carrier protein]  (cytosol)

339. 3-oxoacyl-[acyl-carrier-protein] reductase (n-C4:0) (rxn07994), EC 1.1.1.100
   NADPH + H+ + Acetoacetyl-ACP -> NADP + (R)-3-Hydroxyacyl-[acyl-carrier protein]  (cytosol)

340. Arbutin 6-phosphate glucohydrolase (rxn08025), EC 3.2.1.86
   H2O + Arbutin-6P -> D-glucose-6-phosphate + Quinol  (cytosol)

341. enoyl-[acyl-carrier-protein] reductase (NADH) (n-C12:1) (rxn08386), EC 1.3.1.9
   NADH + H+ + trans-3-cis-5-dodecenoyl-[acyl-carrier protein] -> NAD + cis-dodec-5-enoyl-[acyl-carrier protein]  (cytosol)

342. enoyl-[acyl-carrier-protein] reductase (NADH) (n-C14:1) (rxn08390), EC 1.3.1.9
   NADH + H+ + trans-3-cis-7-myristoleoyl-[acyl-carrier protein] -> NAD + Tetradecenoyl-ACP  (cytosol)

343. enoyl-[acyl-carrier-protein] reductase (NADH) (n-C16:1) (rxn08394), EC 1.3.1.9
   NADH + H+ + trans-3-cis-9-palmitoleoyl-[acyl-carrier protein] -> NAD + Hexadecenoyl-ACP  (cytosol)

344. enoyl-[acyl-carrier-protein] reductase (NADH) (n-C18:0) (rxn08396), EC 1.3.1.9
   NADH + H+ + trans-octadec-2-enoyl-[acyl-carrier protein] -> NAD + Octadecanoyl-ACP  (cytosol)

345. enoyl-[acyl-carrier-protein] reductase (NADH) (n-C18:1) (rxn08398), EC 1.3.1.9
   NADH + H+ + trans-3-cis-11-vacceoyl-[acyl-carrier protein] -> NAD + Octadecenoyl-ACP  (cytosol)

346. 3-hydroxyacyl-CoA dehydratase (3-hydroxyoctadecanoyl-CoA) (rxn08413), EC 4.2.1.17
   H2O + (2E)-Octadecenoyl-CoA -> (S)-3-Hydroxyoctadecanoyl-CoA  (cytosol)

347. fatty-acid-CoA ligase (decanoate transport via vectoral Co-A coupling) (rxn08448), EC 6.2.1.3
   ATP + CoA + H+ + Decanoate -> PPi + AMP + Decanoyl-CoA  (cytosol)

348. fatty-acid-CoA ligase (hexanoate transport via vectoral Co-A coupling) (rxn08456), EC 6.2.1.3
   ATP + CoA + H+ + Hexanoate -> PPi + AMP + Hexanoyl-CoA  (cytosol)

349. fatty-acid-CoA ligase (octanoate transport via vectoral Co-A coupling) (rxn08457), EC 6.2.1.3
   ATP + CoA + H+ + octanoate -> PPi + AMP + Octanoyl-CoA  (cytosol)

350. Glycerophosphodiester phosphodiesterase (Glycerophosphoserine) (rxn08668), EC 3.1.4.46
   H2O + Glycerophosphoserine -> L-Serine + Glycerol-3-phosphate  (cytosol)

351. L-Lactate dehydrogenase (ubiquinone) (rxn08792), EC 1.1.2.3
   L-Lactate + Ubiquinone-8 -> Pyruvate + Ubiquinol-8  (cytosol)

352. L-Lactate dehydrogenase (menaquinone) (rxn08793), EC 1.1.2.3
   L-Lactate + Menaquinone 8 -> Pyruvate + Menaquinol 8  (cytosol)

353. Lysophospholipase L1 (2-acylglycerophosphoethanolamine, n-C12:0) (periplasm) (rxn08803), EC 3.1.1.5
   H2O + 1-Acyl-sn-glycero-3-phosphoethanolamine dodecanoyl -> H+ + Glycerophosphoethanolamine + ddca  (cytosol)

354. Lysophospholipase L1 (2-acylglycerophosphoethanolamine, n-C14:0) (periplasm) (rxn08804), EC 3.1.1.5
   H2O + 1-Acyl-sn-glycero-3-phosphoethanolamine tetradecanoyl -> H+ + Glycerophosphoethanolamine + Myristic acid  (cytosol)

355. Lysophospholipase L1 (2-acylglycerophosphoethanolamine, n-C14:1) (periplasm) (rxn08805), EC 3.1.1.5
   H2O + 1-Acyl-sn-glycero-3-phosphoethanolamine tetradec-7-enoyl -> H+ + Glycerophosphoethanolamine + tetradecenoate  (cytosol)

356. Lysophospholipase L1 (2-acylglycerophosphoethanolamine, n-C16:0) (periplasm) (rxn08806), EC 3.1.1.5
   H2O + 1-Acyl-sn-glycero-3-phosphoethanolamine hexadecanoyl -> H+ + Palmitate + Glycerophosphoethanolamine  (cytosol)

357. Lysophospholipase L1 (2-acylglycerophosphoethanolamine, n-C16:1) (periplasm) (rxn08807), EC 3.1.1.5
   H2O + 1-Acyl-sn-glycero-3-phosphoethanolamine hexadec-9-enoyl -> H+ + Glycerophosphoethanolamine + hexadecenoate  (cytosol)

358. Lysophospholipase L1 (2-acylglycerophosphoethanolamine, n-C18:0) (periplasm) (rxn08808), EC 3.1.1.5
   H2O + H+ + L-2-Lysophosphatidylethanolamine -> Glycerophosphoethanolamine + ocdca  (cytosol)

359. Lysophospholipase L1 (2-acylglycerophosphoethanolamine, n-C18:1) (periplasm) (rxn08809), EC 3.1.1.5
   H2O + L-2-Lysophosphatidylethanolamine -> H+ + Glycerophosphoethanolamine + octadecenoate  (cytosol)

360. Lysophospholipase L1 (2-acylglycerophosphoglycerol, n-C12:0) (periplasm) (rxn08810), EC 3.1.1.5
   H2O + 1-Acyl-sn-glycero-3-phosphoglycerol dodecanoyl -> H+ + ddca + Glycerophosphoglycerol  (cytosol)

361. Glycerophosphodiester phosphodiesterase (Glycerophosphoglycerol) (rxn08669), EC 3.1.4.46
   H2O + Glycerophosphoglycerol -> Glycerol-3-phosphate + Glycerol  (cytosol)

362. Lysophospholipase L1 (2-acylglycerophosphoglycerol, n-C14:0) (periplasm) (rxn08811), EC 3.1.1.5
   H2O + 1-Acyl-sn-glycero-3-phosphoglycerol tetradecanoyl -> H+ + Glycerophosphoglycerol + Myristic acid  (cytosol)

363. Lysophospholipase L1 (2-acylglycerophosphoglycerol, n-C14:1) (periplasm) (rxn08812), EC 3.1.1.5
   H2O + 1-Acyl-sn-glycero-3-phosphoglycerol tetradec-7-enoyl -> H+ + Glycerophosphoglycerol + tetradecenoate  (cytosol)

364. Lysophospholipase L1 (2-acylglycerophosphoglycerol, n-C16:0) (periplasm) (rxn08813), EC 3.1.1.5
   H2O + 1-Acyl-sn-glycero-3-phosphoglycerol hexadecanoyl -> H+ + Palmitate + Glycerophosphoglycerol  (cytosol)

365. Lysophospholipase L1 (2-acylglycerophosphoglycerol, n-C16:1) (periplasm) (rxn08814), EC 3.1.1.5
   H2O + 1-Acyl-sn-glycero-3-phosphoglycerol hexadec-9-enoyl -> H+ + Glycerophosphoglycerol + hexadecenoate  (cytosol)

366. Lysophospholipase L1 (2-acylglycerophosphoglycerol, n-C18:0) (periplasm) (rxn08815), EC 3.1.1.5
   H2O + 1-Acyl-sn-glycero-3-phosphoglycerol octadecanoyl -> H+ + ocdca + Glycerophosphoglycerol  (cytosol)

367. Lysophospholipase L1 (2-acylglycerophosphoglycerol, n-C18:1) (periplasm) (rxn08816), EC 3.1.1.5
   H2O + 1-Acyl-sn-glycero-3-phosphoglycerol octadec-11-enoyl -> H+ + Glycerophosphoglycerol + octadecenoate  (cytosol)

368. Lysophospholipase L2 (2-acylglycerophosphotidate, n-C12:0) (rxn08817), EC 3.1.1.5
   H2O + 2-dodecanoyl-sn-glycerol 3-phosphate -> H+ + Glycerol-3-phosphate + ddca  (cytosol)

369. Lysophospholipase L2 (2-acylglycerophosphotidate, n-C14:0) (rxn08818), EC 3.1.1.5
   H2O + 2-tetradecanoyl-sn-glycerol 3-phosphate -> H+ + Glycerol-3-phosphate + Myristic acid  (cytosol)

370. Lysophospholipase L2 (2-acylglycerophosphotidate, n-C14:1) (rxn08819), EC 3.1.1.5
   H2O + 2-tetradec-7-enoyl-sn-glycerol 3-phosphate -> H+ + Glycerol-3-phosphate + tetradecenoate  (cytosol)

371. Lysophospholipase L2 (2-acylglycerophosphotidate, n-C16:0) (rxn08820), EC 3.1.1.5
   H2O + 2-hexadecanoyl-sn-glycerol 3-phosphate -> H+ + Glycerol-3-phosphate + Palmitate  (cytosol)

372. Lysophospholipase L2 (2-acylglycerophosphotidate, n-C16:1) (rxn08821), EC 3.1.1.5
   H2O + 2-hexadec-9-enoyl-sn-glycerol 3-phosphate -> H+ + Glycerol-3-phosphate + hexadecenoate  (cytosol)

373. Lysophospholipase L2 (2-acylglycerophosphotidate, n-C18:0) (rxn08822), EC 3.1.1.5
   H2O + 2-octadecanoyl-sn-glycerol 3-phosphate -> H+ + Glycerol-3-phosphate + ocdca  (cytosol)

374. Lysophospholipase L2 (2-acylglycerophosphotidate, n-C18:1) (rxn08823), EC 3.1.1.5
   H2O + 2-octadec-11-enoyl-sn-glycerol 3-phosphate -> H+ + Glycerol-3-phosphate + octadecenoate  (cytosol)

375. Lysophospholipase L2 (2-acylglycerophosphoethanolamine, n-C12:0) (rxn08838), EC 3.1.1.5
   H2O + 2-Acyl-sn-glycero-3-phosphoethanolamine dodecanoyl -> H+ + Glycerophosphoethanolamine + ddca  (cytosol)

376. Lysophospholipase L2 (2-acylglycerophosphoethanolamine, n-C14:0) (rxn08839), EC 3.1.1.5
   H2O + 2-Acyl-sn-glycero-3-phosphoethanolamine tetradecanoyl -> H+ + Glycerophosphoethanolamine + Myristic acid  (cytosol)

377. Lysophospholipase L2 (2-acylglycerophosphoethanolamine, n-C14:1) (rxn08840), EC 3.1.1.5
   H2O + 2-Acyl-sn-glycero-3-phosphoethanolamine tetradec-7-enoyl -> H+ + Glycerophosphoethanolamine + tetradecenoate  (cytosol)

378. Lysophospholipase L2 (2-acylglycerophosphoethanolamine, n-C16:0) (rxn08841), EC 3.1.1.5
   H2O + 2-Acyl-sn-glycero-3-phosphoethanolamine (n-C16:0) -> H+ + Palmitate + Glycerophosphoethanolamine  (cytosol)

379. Lysophospholipase L2 (2-acylglycerophosphoethanolamine, n-C16:1) (rxn08842), EC 3.1.1.5
   H2O + 2-Acyl-sn-glycero-3-phosphoethanolamine hexadec-9-enoyl -> H+ + Glycerophosphoethanolamine + hexadecenoate  (cytosol)

380. Lysophospholipase L2 (2-acylglycerophosphoethanolamine, n-C18:0) (rxn08843), EC 3.1.1.5
   H2O + 2-Acyl-sn-glycero-3-phosphoethanolamine (n-C18:0) -> H+ + Glycerophosphoethanolamine + ocdca  (cytosol)

381. Lysophospholipase L2 (2-acylglycerophosphoethanolamine, n-C18:1) (rxn08844), EC 3.1.1.5
   H2O + 2-Acyl-sn-glycero-3-phosphoethanolamine octadec-11-enoyl -> H+ + Glycerophosphoethanolamine + octadecenoate  (cytosol)

382. Lysophospholipase L2 (2-acylglycerophosphoglycerol, n-C12:0) (rxn08845), EC 3.1.1.5
   H2O + 2-Acyl-sn-glycero-3-phosphoglycerol dodecanoyl -> H+ + ddca + Glycerophosphoglycerol  (cytosol)

383. Lysophospholipase L2 (2-acylglycerophosphoglycerol, n-C14:0) (rxn08846), EC 3.1.1.5
   H2O + 2-Acyl-sn-glycero-3-phosphoglycerol tetradecanoyl -> H+ + Glycerophosphoglycerol + Myristic acid  (cytosol)

384. Lysophospholipase L2 (2-acylglycerophosphoglycerol, n-C14:1) (rxn08847), EC 3.1.1.5
   H2O + 2-Acyl-sn-glycero-3-phosphoglycerol tetradec-7-enoyl -> H+ + Glycerophosphoglycerol + tetradecenoate  (cytosol)

385. Lysophospholipase L2 (2-acylglycerophosphoglycerol, n-C16:0) (rxn08848), EC 3.1.1.5
   H2O + 2-Acyl-sn-glycero-3-phosphoglycerol hexadecanoyl -> H+ + Palmitate + Glycerophosphoglycerol  (cytosol)

386. Lysophospholipase L2 (2-acylglycerophosphoglycerol, n-C16:1) (rxn08849), EC 3.1.1.5
   H2O + 2-Acyl-sn-glycero-3-phosphoglycerol hexadec-9-enoyl -> H+ + Glycerophosphoglycerol + hexadecenoate  (cytosol)

387. Lysophospholipase L2 (2-acylglycerophosphoglycerol, n-C18:0) (rxn08850), EC 3.1.1.5
   H2O + 2-Acyl-sn-glycero-3-phosphoglycerol octadecanoyl -> H+ + ocdca + Glycerophosphoglycerol  (cytosol)

388. Lysophospholipase L2 (2-acylglycerophosphoglycerol, n-C18:1) (rxn08851), EC 3.1.1.5
   H2O + 2-Acyl-sn-glycero-3-phosphoglycerol octadec-11-enoyl -> H+ + Glycerophosphoglycerol + octadecenoate  (cytosol)

389. Lysyl-tRNA synthetase (rxn08857), EC 6.1.1.6
   ATP + L-Lysine + H+ + tRNA(Lys) -> PPi + AMP + L-Lysine-tRNA (Lys)  (cytosol)

390. murein L,D-carboxypeptidase (murein5px4p) (periplasm) (rxn08926), EC 3.4.17.13
   H2O + two disacharide linked murein units, pentapeptide crosslinked tetrapeptide (A2pm->D-ala) (middle of chain) <-> Ala-Ala + two disacharide linked murein units, tripeptide crosslinked tetrapeptide (A2pm->D-ala) (middle of chain)  (cytosol)

391. murein L,D-carboxypeptidase (murein5p5p) (periplasm) (rxn08928), EC 3.4.17.13
   H2O + two linked disacharide pentapeptide murein units (uncrosslinked, middle of chain) <-> Ala-Ala + two linked disacharide pentapeptide and tripeptide murein units (uncrosslinked, middle of chain)  (cytosol)

392. murein L,D-carboxypeptidase (murein5px3p) (periplasm) (rxn08930), EC 3.4.17.13
   H2O + two disacharide linked murein units, pentapeptide corsslinked tripeptide (A2pm->A2pm) (middle of chain) <-> Ala-Ala + two disacharide linked murein units, tripeptide crosslinked tripeptide (A2pm->A2pm) (middle of chain)  (cytosol)

393. 5'-nucleotidase (dIMP) (rxn09010), EC 3.1.3.5
   H2O + dIMP -> Phosphate + H+ + Deoxyinosine  (cytosol)

394. Nucleoside triphosphate tripolyhydrolase (rxn09016), EC 3.1.5.1
   H2O + GTP -> H+ + Guanosine + Triphosphate  (cytosol)

395. polyphosphate kinase (rxn09176), EC 2.7.4.1
   ATP + Phosphate + H+ <-> ADP + PPi  (cytosol)

396. UDP-N-acetyl-D-glucosamine pyrophosphohydrolase (periplasm) (rxn09341), EC 3.6.1.45
   H2O + UDP-N-acetylglucosamine -> UMP + N-Acetyl-D-glucosamine1-phosphate  (cytosol)

397. N-acetyl-D-glucosamine 1-phosphatase (periplasm) (rxn08038), EC 3.1.3.10
   H2O + N-Acetyl-D-glucosamine1-phosphate -> Phosphate + H+ + N-Acetyl-D-glucosamine  (cytosol)

398. UDPgalactose pyrophosphohydrolase (rxn09348), EC 3.6.1.45
   H2O + UDP-galactose -> UMP + D-Galactose 1-phosphate  (cytosol)

399. UDP-D-glucuronate pyrophosphohydrolase (periplasm) (rxn09355), EC 3.6.1.45
   H2O + UDPglucuronate -> UMP + D-Glucuronate 1-phosphate  (cytosol)

400. L-sorbitol dehydrogenase (L-sorbose-producing) (rxn09395), EC 1.1.1.14
   NADH + H+ + L-Sorbose -> NAD + D-Gulitol  (cytosol)

401. 1,4-alpha-glucan branching enzyme (rxn09399), EC 2.4.1.18
   Amylose <-> Glycogen  (cytosol)

402. cpd00155 phosphorylase (rxn05740), EC 2.4.1.1
   Phosphate + H+ + Glycogen <-> Glucose-1-phosphate + glycogen(n-1)  (cytosol)

403. glycogen phosphorylase (rxn10363), EC 2.4.1.1
   Phosphate + H+ + branching glycogen <-> Glucose-1-phosphate + glycogen(n-1)branch  (cytosol)

404. glycogen synthase (ADPGlc) (rxn08615), EC 2.4.1.21
   ADPglucose + glycogen(n-1) <-> ADP + Glycogen  (cytosol)

405. 1,4-alpha-glucan branching enzyme (glycogen -> bglycogen) (rxn08605), EC 2.4.1.18
   Glycogen <-> branching glycogen  (cytosol)

406. glycogen synthase (UDPGlc) (rxn09398), EC 2.4.1.11
   UDP-glucose + glycogen(n-1) <-> UDP + Glycogen  (cytosol)

407. glutamate-5-semialdehyde dehydrogenase (rxn09412), EC 1.2.1.41
   NADH + L-Glutamyl 5-phosphate <-> NAD + Phosphate + L-Glutamate5-semialdehyde  (cytosol)

408. fatty-acid--CoA ligase (n-C26:0), peroxisomal (rxn09445), EC 6.2.1.3
   ATP + CoA + H+ + hexacosanoate -> PPi + AMP + Hexacosanoyl-CoA  (cytosol)

409. fatty-acid--CoA ligase (n-C24:0), peroxisomal (rxn09446), EC 6.2.1.3
   ATP + CoA + H+ + tetracosanoate -> PPi + AMP + Lignoceroyl-CoA  (cytosol)

410. fatty-acid--CoA ligase (octadecynoate) (rxn09447), EC 6.2.1.3
   ATP + CoA + H+ + octadecynoate -> PPi + AMP + Octadecynoyl-CoA  (cytosol)

411. 3-hydroxyacyl-CoA dehydratase (3-hydroxyhexacosyl-CoA), peroxisomal (rxn09473), EC 4.2.1.17
   H2O + trans-Hexacos-2-enoyl-CoA <-> (S)-3-Hydroxyhexacosyl-CoA  (cytosol)

412. 4-amino-5-hydroxymethyl-2-methylpyrimidine synthetase (rxn09633)
   AIR -> Phosphate + Glycolaldehyde + Toxopyrimidine  (cytosol)

413. cytosine 5-methyltransferase (rxn09888), EC 2.1.1.37
   S-Adenosyl-L-methionine + Cytosine -> S-Adenosyl-homocysteine + H+ + 5-Methylcytosine  (cytosol)

414. dihydroxy-acid dehydratase (2,3-dihydroxy-3-methylpentanoate) (rxn09889), EC 4.2.1.9
   2,3-Dihydroxy-3-methylvalerate -> H2O + (R)-2-Oxo-3-methylpentanoate  (cytosol)

415. alpha-amylase (rxn09952), EC 3.2.1.1
   Starch <-> Dextrin  (cytosol)

416. alpha-N-arabinofuranosidase (rxn09988), EC 3.2.1.55
   2 H2O + Arabinan <-> 3 L-Arabinose  (cytosol)

417. Salicin 6-phosphate glucohydrolase (rxn09992), EC 3.2.1.86
   H2O + Salicin-6P -> D-glucose-6-phosphate + Saligenin  (cytosol)

418. xylan 1,4-beta-xylosidase (rxn09995), EC 3.2.1.37
   H2O + 1,4-beta-D-Xylan <-> Xylose  (cytosol)

419. fatty-acid--CoA ligase (Iso-C16:1) (rxn10019), EC 6.2.1.3
   ATP + CoA + Fatty acid (Iso-C16:1) -> PPi + AMP + Iso-C16:1 CoA  (cytosol)

420. fatty-acid--CoA ligase (anteiso-C17:1) (rxn10020), EC 6.2.1.3
   ATP + CoA + Fatty acid (Anteiso-C17:1) -> PPi + AMP + Anteiso-C17:1 CoA  (cytosol)

421. fatty-acid--CoA ligase (Iso-C17:1) (rxn10021), EC 6.2.1.3
   ATP + CoA + Fatty acid (Iso-C17:1) -> PPi + AMP + Iso-C17:1 CoA  (cytosol)

422. dCMP deaminase (CMP) (rxn10054), EC 3.5.4.12
   H2O + CMP + H+ -> NH3 + UMP  (cytosol)

423. NAD kinase (GTP) (rxn10056), EC 2.7.1.23
   NAD + GTP -> NADP + GDP  (cytosol)

424. NAD kinase (dGTP) (rxn10058), EC 2.7.1.23
   NAD + dGTP -> NADP + dGDP  (cytosol)

425. NAD kinase (dTTP) (rxn10060), EC 2.7.1.23
   NAD + TTP -> NADP + dTDP  (cytosol)

426. cob(I)alamin adenosyltransferase (rxn10091), EC 2.5.1.17
   H2O + ATP + Cbl <-> Phosphate + PPi + Calomide  (cytosol)

427. Phosphatidylglycerol phosphate phosphatase (Ecoli) (rxn10107), EC 3.1.3.27
   H2O + Phosphatidylglycerophosphate -> Phosphate + H+ + Phospatidylglycerol (Ecoli)  (cytosol)

428. CDP-glycerol:poly(glycerophosphate) glycerophosphotransferase (rxn10192), EC 2.7.8.12
   45 CDPglycerol + N-Acetyl-beta-D-mannosaminyl-1,4-N-acetyl-D- glucosaminyldiphosphoundecaprenol -> 45 CMP + Prenol-45n teichoic acid  (cytosol)

429. Poly(glycerol-phosphate) alpha-glucosyltransferase (rxn10193), EC 2.4.1.52
   45 UDP-glucose + Prenol-45n teichoic acid -> 45 UDP + Prenol-45n teichoic acid-glucose substituted  (cytosol)

430. Teichoic acid (unsubstituted) export (rxn10194), EC 3.6.3.40
   Prenol-45n teichoic acid + Peptidoglycan polymer (n-1 subunits) -> Undecaprenylphosphate + glycerol teichoic acid (n=45), linked, unsubstituted  (cytosol)

431. Teichoic acid (D-alanine substituted) export (rxn10196), EC 3.6.3.40
   Prenol-45n teichoic acid-alanine substituted + Peptidoglycan polymer (n-1 subunits) -> Undecaprenylphosphate + glycerol teichoic acid (n=45), linked, D-ala substituted  (cytosol)

432. palmitoyl-lipoteichoic acid synthesis (n=24), linked, unsubstituted (rxn10289), EC 2.7.8.12
   24 CDPglycerol + Diglucosyl-1,2 dipalmitoylglycerol -> 24 CMP + Palmitoyllipoteichoic acid (n=24), linked, unsubstituted  (cytosol)

433. palmitoyl-lipoteichoic acid synthesis (n=24), linked, glucose substituted (rxn10298), EC 2.4.1.52
   24 UDP-glucose + Palmitoyllipoteichoic acid (n=24), linked, unsubstituted -> 24 UDP + Palmitoyllipoteichoic acid (n=24), linked, glucose substituted  (cytosol)

434. myristoyl-lipoteichoic acid synthesis (n=24), linked, unsubstituted (rxn10290), EC 2.7.8.12
   24 CDPglycerol + Diglucosyl-1,2 dimyristoylglycerol -> 24 CMP + Myristoyllipoteichoic acid (n=24), linked, unsubstituted  (cytosol)

435. myristoyl-lipoteichoic acid synthesis (n=24), linked, glucose substituted (rxn10299), EC 2.4.1.52
   24 UDP-glucose + Myristoyllipoteichoic acid (n=24), linked, unsubstituted -> 24 UDP + Myristoyllipoteichoic acid (n=24), linked, glucose substituted  (cytosol)

436. stearoyl-lipoteichoic acid synthesis (n=24), linked, unsubstituted (rxn10291), EC 2.7.8.12
   24 CDPglycerol + Diglucosyl-1,2 distearoylglycerol -> 24 CMP + Stearoyllipoteichoic acid (n=24), linked, unsubstituted  (cytosol)

437. stearoyl-lipoteichoic acid synthesis (n=24), linked, glucose substituted (rxn10300), EC 2.4.1.52
   24 UDP-glucose + Stearoyllipoteichoic acid (n=24), linked, unsubstituted -> 24 UDP + Stearoyllipoteichoic acid (n=24), linked, glucose substituted  (cytosol)

438. isoheptadecanoyl-lipoteichoic acid synthesis (n=24), linked, unsubstituted (rxn10292), EC 2.7.8.12
   24 CDPglycerol + Diglucosyl-1,2 diisoheptadecanoylglycerol -> 24 CMP + Isoheptadecanoyllipoteichoic acid (n=24), linked, unsubstituted  (cytosol)

439. isoheptadecanoyl-lipoteichoic acid synthesis (n=24), linked, glucose substituted (rxn10301), EC 2.4.1.52
   24 UDP-glucose + Isoheptadecanoyllipoteichoic acid (n=24), linked, unsubstituted -> 24 UDP + Isoheptadecanoyllipoteichoic acid (n=24), linked, glucose substituted  (cytosol)

440. anteisoheptadecanoyl-lipoteichoic acid synthesis (n=24), linked, unsubstituted (rxn10293), EC 2.7.8.12
   24 CDPglycerol + Diglucosyl-1,2 dianteisoheptadecanoylglycerol -> 24 CMP + Anteisoheptadecanoyllipoteichoic acid (n=24), linked, unsubstituted  (cytosol)

441. anteisoheptadecanoyl-lipoteichoic acid synthesis (n=24), linked, glucose substituted (rxn10302), EC 2.4.1.52
   24 UDP-glucose + Anteisoheptadecanoyllipoteichoic acid (n=24), linked, unsubstituted -> 24 UDP + Anteisoheptadecanoyllipoteichoic acid (n=24), linked, glucose substituted  (cytosol)

442. isotetradecanoyl-lipoteichoic acid synthesis (n=24), linked, unsubstituted (rxn10294), EC 2.7.8.12
   24 CDPglycerol + Diglucosyl-1,2 diisotetradecanoylglycerol -> 24 CMP + Isotetradecanoyllipoteichoic acid (n=24), linked, unsubstituted  (cytosol)

443. isotetradecanoyl-lipoteichoic acid synthesis (n=24), linked, glucose substituted (rxn10303), EC 2.4.1.52
   24 UDP-glucose + Isotetradecanoyllipoteichoic acid (n=24), linked, unsubstituted -> 24 UDP + Isotetradecanoyllipoteichoic acid (n=24), linked, glucose substituted  (cytosol)

444. isopentadecanoyl-lipoteichoic acid synthesis (n=24), linked, unsubstituted (rxn10295), EC 2.7.8.12
   24 CDPglycerol + Diglucosyl-1,2 diisopentadecanoylglycerol -> 24 CMP + Isopentadecanoyllipoteichoic acid (n=24), linked, unsubstituted  (cytosol)

445. isopentadecanoyl-lipoteichoic acid synthesis (n=24), linked, glucose substituted (rxn10304), EC 2.4.1.52
   24 UDP-glucose + Isopentadecanoyllipoteichoic acid (n=24), linked, unsubstituted -> 24 UDP + Isopentadecanoyllipoteichoic acid (n=24), linked, glucose substituted  (cytosol)

446. anteisopentadecanoyl-lipoteichoic acid synthesis (n=24), linked, unsubstituted (rxn10296), EC 2.7.8.12
   24 CDPglycerol + Diglucosyl-1,2 dianteisopentadecanoylglycerol -> 24 CMP + Anteisopentadecanoyllipoteichoic acid (n=24), linked, unsubstituted  (cytosol)

447. anteisopentadecanoyl-lipoteichoic acid synthesis (n=24), linked, glucose substituted (rxn10305), EC 2.4.1.52
   24 UDP-glucose + Anteisopentadecanoyllipoteichoic acid (n=24), linked, unsubstituted -> 24 UDP + Anteisopentadecanoyllipoteichoic acid (n=24), linked, glucose substituted  (cytosol)

448. isohexadecanoyl-lipoteichoic acid synthesis (n=24), linked, unsubstituted (rxn10297), EC 2.7.8.12
   24 CDPglycerol + Diglucosyl-1,2 diisohexadecanoylglycerol -> 24 CMP + Isohexadecanoyllipoteichoic acid (n=24), linked, unsubstituted  (cytosol)

449. isohexadecanoyl-lipoteichoic acid synthesis (n=24), linked, glucose substituted (rxn10306), EC 2.4.1.52
   24 UDP-glucose + Isohexadecanoyllipoteichoic acid (n=24), linked, unsubstituted -> 24 UDP + Isohexadecanoyllipoteichoic acid (n=24), linked, glucose substituted  (cytosol)

450. fatty-acid--CoA ligase (Iso-C14:0) (rxn10404), EC 6.2.1.3
   ATP + CoA + H+ + fa1 -> PPi + AMP + Iso-C14:0 CoA  (cytosol)

451. fatty-acid--CoA ligase (anteiso-C15:0) (rxn10405), EC 6.2.1.3
   ATP + CoA + H+ + fa4 -> PPi + AMP + Anteiso-C15:0 CoA  (cytosol)

452. fatty-acid--CoA ligase (Iso-C15:0) (rxn10406), EC 6.2.1.3
   ATP + CoA + H+ + fa3 -> PPi + AMP + Iso-C15:0 CoA  (cytosol)

453. fatty-acid--CoA ligase (Iso-C16:0) (rxn10407), EC 6.2.1.3
   ATP + CoA + H+ + fa6 -> PPi + AMP + Iso-C16:0 CoA  (cytosol)

454. fatty-acid--CoA ligase (anteiso-C17:0) (rxn10408), EC 6.2.1.3
   ATP + CoA + H+ + fa12 -> PPi + AMP + Anteiso-C17:0 CoA  (cytosol)

455. fatty-acid--CoA ligase (Iso-C17:0) (rxn10409), EC 6.2.1.3
   ATP + CoA + H+ + fa11 -> PPi + AMP + Iso-C17:0 CoA  (cytosol)

456. S-Adenosyl-L-methionine:tRNA (guanine-N1-)-methyltransferase (rxn11548), EC 2.1.1.31
   S-Adenosyl-L-methionine + tRNA guanine -> S-Adenosyl-homocysteine + H+ + tRNA containing N1-methylguanine  (cytosol)

457. S-Adenosyl-L-methionine:tRNA (guanine-N7-)-methyltransferase (rxn11550), EC 2.1.1.33
   S-Adenosyl-L-methionine + tRNA guanine -> S-Adenosyl-homocysteine + tRNA containing N7-methylguanine  (cytosol)

458. S-Adenosyl-L-methionine:tRNA (guanosine-2'-O-)-methyltransferase (rxn11564), EC 2.1.1.34
   S-Adenosyl-L-methionine + tRNA guanine -> S-Adenosyl-homocysteine + H+ + tRNA containing 2'-O-methylguanosine  (cytosol)

459. rxn11599, EC 3.5.2.6
   H2O + Penicillin G -> H+ + Benzylpenicilloic acid  (cytosol)

460. ferrochelatase (rxn12218)
   Fe2+ + Protoporphyrin <-> Heme + 2 H+  (cytosol)

461. (3R)-3-Hydroxyacyl-CoA:NADP+ oxidoreductase (rxn12767), EC 1.1.1.36
   NADPH + H+ + 3-Oxodecanoyl-CoA <-> NADP + (R)-Hydroxydecanoyl-CoA  (cytosol)

462. (R)-Hydroxyacyl-CoA:NADP oxidoreductase (rxn12768), EC 1.1.1.36
   NADPH + H+ + 3-Oxododecanoyl-CoA <-> NADP + (R)-3-Hydroxydodecanoyl-CoA  (cytosol)

463. (3R)-3-Hydroxyacyl-CoA:NADP+ oxidoreductase (rxn12769), EC 1.1.1.36
   NADPH + H+ + 3-Oxotetradecanoyl-CoA <-> NADP + (R)-3-hydroxytetradecanoyl-coa  (cytosol)

464. (3R)-3-Hydroxyacyl-CoA:NADP+ oxidoreductase (rxn12770), EC 1.1.1.36
   NADPH + H+ + 3-Oxohexanoyl-CoA <-> NADP + (R)-Hydroxyhexanoyl-CoA  (cytosol)

465. (3R)-3-Hydroxyacyl-CoA:NADP+ oxidoreductase (rxn12771), EC 1.1.1.36
   NADPH + H+ + 3-Oxooctanoyl-CoA <-> NADP + (R)-Hydroxyoctanoyl-CoA  (cytosol)

466. adenine phosphoribosyltransferase (rxn12778), EC 2.4.2.7
   PPi + AICAR <-> PRPP + C04051  (cytosol)

467. 3-Hydroxybutyryl-CoA-hydratase (rxn13420)
   H2O + Crotonyl-CoA <-> 3-Hydroxybutyryl-CoA  (cytosol)

468. 3-Hydroxybutyryl-CoA-reductase (rxn13421)
   NAD + 3-Hydroxybutyryl-CoA <-> NADH + H+ + Acetoacetyl-CoA  (cytosol)

469. ferredoxin-NADP reductase (rxn13705), EC 1.18.1.2
   NADP + H+ + ferrodoxin (reduced form 4:2) <-> NADPH + ferrodoxin (oxidized form 4:2)  (cytosol)

470. L-Lactate dehydrogenase (menaquinone-7) (rxn13719), EC 1.1.2.3
   L-Lactate + Menaquinone 7 -> Pyruvate + mql7  (cytosol)

471. L-Lactate dehydrogenase (methylmenaquinone-7) (rxn13720), EC 1.1.2.3
   L-Lactate + methylmenaquinone 7 -> Pyruvate + methymenaquinol 7  (cytosol)

472. proline oxidase (rxn13741), EC 1.5.1.2
   L-Proline + Ubiquinone-8 -> H+ + 1-Pyrroline-5-carboxylate + Ubiquinol-8  (cytosol)

473. Peptidoglycan subunit synthesis (rxn13936)
   2 Undecaprenyl-diphospho-N-acetylmuramoyl--N-acetylglucosamine-L-ala-D-glu-meso-2-6-diaminopimeloyl-D-ala-D-ala -> 2 H+ + 2 Bactoprenyl diphosphate + two linked disacharide pentapeptide murein units (uncrosslinked, middle of chain)  (cytosol)

474. ATP:N-acetyl-D-hexosamine 1-phosphotransferase (rxn14093), EC 2.7.1.162
   ATP + N-Acetyl-D-hexosamine <-> ADP + N-Acetyl-alpha-D-hexosamine 1-phosphate  (cytosol)

475. [enzyme]-S-sulfanylcysteine:tRNA-uridine sulfurtransferase(ATP-hydrolysing) (rxn14132), EC 2.8.1.4
   ATP + tRNA uridine + C15812 <-> PPi + AMP + C15811 + tRNA containing s2U  (cytosol)

476. GDP-mannose: D-fructose-6-phosphate 2-alpha-D-mannosyltransferase (rxn14357), EC 2.4.1.246
   GDP + Mannosylfructose 6-phosphate -> D-fructose-6-phosphate + GDP-mannose  (cytosol)

477. ATP:[protein]-L-tyrosine O-phosphotransferase (receptor-type) (rxn06181), EC 2.7.10.1, 2.7.10.2, 2.7.12.1, 2.7.12.2
   ATP + Protein tyrosine -> ADP + Protein tyrosine phosphate  (cytosol)

478. Protein-tyrosine-phosphate phosphohydrolase (rxn06182), EC 3.1.3.48
   H2O + Protein tyrosine phosphate -> Phosphate + H+ + Protein tyrosine  (cytosol)